# Homologous recombination - Thermoanaerobacterium thermosaccharolyticum M0795
KEGG pathway tto03440
Organism: Thermoanaerobacterium thermosaccharolyticum M0795 (Prokaryotes > Bacteria > Clostridia > Thermoanaerobacterium)
Genes are placed on KEGG's reference pathway by orthology. The organism may not use every step.
Class: Genetic Information Processing > Replication and repair

Homologous recombination (HR) is essential for the accurate repair of DNA double-strand breaks (DSBs), potentially lethal lesions. HR takes place in the late S-G2 phase of the cell cycle and involves the generation of a single-stranded region of DNA, followed by strand invasion, formation of a Holliday junction, DNA synthesis using the intact strand as a template, branch migration and resolution. It is investigated that RecA/Rad51 family proteins play a central role. The breast cancer susceptibility protein Brca2 and the RecQ helicase BLM (Bloom syndrome mutated) are tumor suppressors that maintain genome integrity, at least in part, through HR.

Genes:
- Thethe_01521: single-stranded-DNA-specific exonuclease RecJ [K07462; EC 3.1.-.-]
- Thethe_02845: single-stranded DNA-binding protein [K03111]
- Thethe_02754: single stranded DNA-binding protein [K03111]
- Thethe_00004: DNA replication and repair protein RecF [K03629]
- Thethe_01153: DNA replication and repair protein RecO [K03584]
- Thethe_00044: DNA replication and repair protein RecR [K06187]
- Thethe_01356: protein RecA [K03553]
- Thethe_01536: Holliday junction DNA helicase subunit RuvA [K03550]
- Thethe_01535: Holliday junction DNA helicase subunit RuvB [K03551; EC 5.6.2.4]
- Thethe_01537: Holliday junction endonuclease RuvC [K01159; EC 3.1.21.10]
- Thethe_01477: ATP-dependent DNA helicase RecG [K03655; EC 5.6.2.4]
- Thethe_00923: putative transcriptional regulator with HTH domain [K03655; EC 5.6.2.4]
- Thethe_02274: helicase, putative, RecD/TraA family [K03581; EC 3.1.11.5]
- Thethe_02902: ATP-dependent exoDNAse (exonuclease V), alpha subunit/helicase superfamily I member [K03581; EC 3.1.11.5]
- Thethe_00746: DNA-directed DNA polymerase III PolC [K02337; EC 2.7.7.7]
- Thethe_01379: DNA polymerase III, alpha chain [K03763; EC 2.7.7.7]
- Thethe_00002: DNA polymerase III, beta subunit [K02338; EC 2.7.7.7]
- Thethe_02847: DNA polymerase sliding clamp subunit [K02338; EC 2.7.7.7]
- Thethe_00042: DNA polymerase III, subunit gamma/tau [K02343; EC 2.7.7.7]
- Thethe_01124: DNA polymerase III, delta subunit [K02340; EC 2.7.7.7]
- Thethe_00081: DNA polymerase III, delta'' subunit [K02341; EC 2.7.7.7]
- Thethe_01494: replication restart DNA helicase PriA [K04066; EC 5.6.2.4]
